GDP-mannose biosynthesis in an organism or community that the file does not name
Subsystem of bin_055 (David-Lee86/min-com-choc), a genome-scale metabolic model of an organism or community that the file does not name. It holds 4 reactions and 3 genes.

reaction | equation | compartment | EC | gene rule | PMID
beta-D-Glucose 6-phosphate ketol-isomerase | α-D-glucose 6-phosphate <-> β-D-fructofuranose 6-phosphate | cytosol | - | bin_055_contig4_165402_167066_+ | -
D-mannose-6-phosphate aldose-ketose-isomerase | D-mannopyranose 6-phosphate <-> β-D-fructofuranose 6-phosphate | cytosol | - | bin_055_contig42_12311_13276_+ | -
D-Mannose 6-phosphate 1,6-phosphomutase | D-mannopyranose 6-phosphate -> α-D-mannose 1-phosphate | cytosol | - | bin_055_contig31_223226_223990_+ | -
GTP:alpha-D-mannose-1-phosphate guanylyltransferase | H+ + α-D-mannose 1-phosphate + GTP -> GDP-α-D-mannose + diphosphate | cytosol | - | - | -

Genes: bin_055_contig4_165402_167066_+, bin_055_contig42_12311_13276_+, bin_055_contig31_223226_223990_+